Pathway: Biosynthesis of secondary metabolites - Streptomyces liangshanensis (part 2 of 3)
KEGG pathway slia01110
Organism: Streptomyces liangshanensis (Prokaryotes > Bacteria > Actinomycetota > Streptomyces)
Derived from the reference map by orthology, which does not show that the pathway is active here.

## dTDP-L-megosamine biosynthesis (module M00800, partly present)
2) dTDP-3,4-dioxo-2,6-dideoxy-D-glucose <=> dTDP-3-amino-2,3,6-trideoxy-4-keto-D-glucose. dTDP-3,4-dioxo-2,6-dideoxy-D-glucose + L-Glutamate <=> dTDP-3-amino-2,3,6-trideoxy-4-keto-D-glucose + 2-Oxoglutarate (R06631, EC 2.6.1.-). Catalysed by dTDP-3-amino-2,3,6-trideoxy-4-keto-D-glucose/dTDP-3-amino-3,4,6-trideoxy-alpha-D-glucose/dTDP-2,6-dideoxy-D-kanosamine transaminase: HA039_05665.
3) dTDP-3-amino-2,3,6-trideoxy-4-keto-D-glucose <=> dTDP-3-N,N-dimethylamino-2,3,6-trideoxy-4-keto-D-glucose. Reaction R11045. No gene is listed for this step.
4) dTDP-3-N,N-dimethylamino-2,3,6-trideoxy-4-keto-D-glucose <=> dTDP-3-N,N-dimethylamino-4-oxo-2,3,6-trideoxy-L-allose (R11046, EC 5.1.3.-). Catalysed by 5-epimerase: HA039_05790.
5) dTDP-3-N,N-dimethylamino-4-oxo-2,3,6-trideoxy-L-allose <=> dTDP-L-megosamine. Reaction R11047. No gene is listed for this step.

## Ergothioneine biosynthesis, bacteria, histidine => ergothioneine (module M01062, partly present)
1) L-Glutamate + L-Cysteine => gamma-L-Glutamyl-L-cysteine. ATP + L-Glutamate + L-Cysteine <=> ADP + Orthophosphate + gamma-L-Glutamyl-L-cysteine (R00894, EC 6.3.2.2). Catalysed by glutamate---cysteine ligase: egtA (HA039_02850).
2) New starting compound: L-Histidine => Hercynine. L-Histidine + 3 S-Adenosyl-L-methionine + H+ <=> Hercynine + 3 S-Adenosyl-L-homocysteine (R01169, EC 2.1.1.44). Catalysed by L-histidine Nalpha-methyltransferase: egtD (HA039_02865).
3) gamma-L-Glutamyl-L-cysteine + Hercynine => gamma-L-Glutamyl-S-(hercyn-2-yl)-L-cysteine S-oxide. Hercynine + gamma-L-Glutamyl-L-cysteine + Oxygen <=> gamma-L-Glutamyl-S-(hercyn-2-yl)-L-cysteine S-oxide + H2O (R11013, EC 1.14.99.50). Catalysed by gamma-glutamyl hercynylcysteine S-oxide synthase: HA039_02855.
4) gamma-L-Glutamyl-S-(hercyn-2-yl)-L-cysteine S-oxide => S-(Hercyn-2-yl)-L-cysteine S-oxide. gamma-L-Glutamyl-S-(hercyn-2-yl)-L-cysteine S-oxide + H2O <=> S-(Hercyn-2-yl)-L-cysteine S-oxide + L-Glutamate (R11021, EC 3.5.1.118). Catalysed by gamma-glutamyl hercynylcysteine S-oxide hydrolase: egtC (HA039_02860).
5) S-(Hercyn-2-yl)-L-cysteine S-oxide => Ergothioneine. Reaction R11023. No gene is listed for this step.

## dTDP-D-desosamine biosynthesis (module M00797, partly present)
1) dTDP-4-oxo-6-deoxy-D-glucose <=> dTDP-4-amino-4,6-dideoxy-D-glucose. Reaction R02773. No gene is listed for this step.
2) dTDP-4-amino-4,6-dideoxy-D-glucose <=> dTDP-3-oxo-4,6-dideoxy-D-glucose. Reaction R08583. No gene is listed for this step.
3) dTDP-3-oxo-4,6-dideoxy-D-glucose <=> dTDP-3-amino-3,4,6-trideoxy-D-glucose. dTDP-3-oxo-4,6-dideoxy-D-glucose + L-Glutamate <=> dTDP-3-amino-3,4,6-trideoxy-D-glucose + 2-Oxoglutarate (R06426, EC 2.6.1.106). Catalysed by dTDP-3-amino-2,3,6-trideoxy-4-keto-D-glucose/dTDP-3-amino-3,4,6-trideoxy-alpha-D-glucose/dTDP-2,6-dideoxy-D-kanosamine transaminase: HA039_05665.
4) dTDP-3-amino-3,4,6-trideoxy-D-glucose <=> dTDP-D-desosamine. dTDP-3-amino-3,4,6-trideoxy-D-glucose + 2 S-Adenosyl-L-methionine <=> dTDP-D-desosamine + 2 S-Adenosyl-L-homocysteine (R06427, EC 2.1.1.234). Catalysed by dTDP-3-amino-3,4,6-trideoxy-alpha-D-glucopyranose N,N-dimethyltransferase: HA039_05655, HA039_05775.

## Further reactions
OPC8-CoA <=> trans-2-Enoyl-OPC8-CoA. OPC8-CoA + FAD <=> trans-2-Enoyl-OPC8-CoA + FADH2 (R07888, EC 1.3.3.6). Catalysed by acyl-CoA oxidase: HA039_14535.
3-Oxo-OPC8-CoA <=> OPC6-CoA. OPC6-CoA + Acetyl-CoA <=> CoA + 3-Oxo-OPC8-CoA (R07891, EC 2.3.1.16). Catalysed by acetyl-CoA acyltransferase: HA039_07000.
OPC6-CoA <=> trans-2-Enoyl-OPC6-CoA. OPC6-CoA + FAD <=> trans-2-Enoyl-OPC6-CoA + FADH2 (R07892, EC 1.3.3.6). Catalysed by acyl-CoA oxidase: HA039_14535.
3-Oxo-OPC6-CoA <=> OPC4-CoA. OPC4-CoA + Acetyl-CoA <=> CoA + 3-Oxo-OPC6-CoA (R07895, EC 2.3.1.16). Catalysed by acetyl-CoA acyltransferase: HA039_07000.
OPC4-CoA <=> trans-2-Enoyl-OPC4-CoA. OPC4-CoA + FAD <=> trans-2-Enoyl-OPC4-CoA + FADH2 (R07896, EC 1.3.3.6). Catalysed by acyl-CoA oxidase: HA039_14535.
3-Oxo-OPC4-CoA <=> (+)-7-Isojasmonic acid CoA. (+)-7-Isojasmonic acid CoA + Acetyl-CoA <=> CoA + 3-Oxo-OPC4-CoA (R07899, EC 2.3.1.16). Catalysed by acetyl-CoA acyltransferase: HA039_07000.
Geranylgeranyl diphosphate <=> Prephytoene diphosphate. 2 Geranylgeranyl diphosphate <=> Diphosphate + Prephytoene diphosphate (R02065, EC 2.5.1.32). Catalysed by 15-cis-phytoene synthase: hpnD (HA039_04305).
Prephytoene diphosphate <=> 15-cis-Phytoene. Prephytoene diphosphate <=> Diphosphate + 15-cis-Phytoene (R04218, EC 2.5.1.32). Catalysed by 15-cis-phytoene synthase: hpnD.
Acetyl-CoA <=> Acetoacetyl-CoA. 2 Acetyl-CoA <=> CoA + Acetoacetyl-CoA (R00238, EC 2.3.1.16, 2.3.1.9). Catalysed by acetyl-CoA C-acetyltransferase: HA039_04455, HA039_10275, HA039_21220; acetyl-CoA acyltransferase: HA039_07000.
trans-Anhydromevalonate 5-phosphate <=> Isopentenyl phosphate. trans-Anhydromevalonate 5-phosphate <=> Isopentenyl phosphate + CO2 (R12895, EC 4.1.1.126). Catalysed by flavin prenyltransferase: HA039_14060.
Chorismate <=> 2-Amino-2-deoxyisochorismate. 2-Amino-2-deoxyisochorismate + L-Glutamate <=> Chorismate + L-Glutamine (R08956, EC 2.6.1.86). Catalysed by 2-amino-4-deoxychorismate synthase: HA039_25480, HA039_29905.
2-Amino-2-deoxyisochorismate <=> (5S,6S)-6-Amino-5-hydroxycyclohexa-1,3-diene-1-carboxylate. 2-Amino-2-deoxyisochorismate + H2O <=> (5S,6S)-6-Amino-5-hydroxycyclohexa-1,3-diene-1-carboxylate + Pyruvate (R11463, EC 3.3.2.15). Catalysed by trans-2,3-dihydro-3-hydroxyanthranilic acid synthase: HA039_29910.
2-Phosphoglycolate <=> Glycolate. 2-Phosphoglycolate + H2O <=> Glycolate + Orthophosphate (R01334, EC 3.1.3.18). Catalysed by phosphoglycolate phosphatase: HA039_19515.
Glycolate + Oxygen <=> Glyoxylate + Hydrogen peroxide (R00475, EC 1.1.3.15). Catalysed by glycolate dehydrogenase FAD-linked subunit: HA039_22055.
Hydrogen peroxide <=> Oxygen. 2 Hydrogen peroxide <=> Oxygen + 2 H2O (R00009, EC 1.11.1.6). Catalysed by catalase: HA039_10975, HA039_11685, HA039_32160.
Glycine <=> L-Serine. 5,10-Methylenetetrahydrofolate + Glycine + H2O <=> Tetrahydrofolate + L-Serine (R00945, EC 2.1.2.1). Catalysed by glycine hydroxymethyltransferase: HA039_09680, HA039_10440, HA039_12680.
Glycine <=> Ammonia. Glycine + Tetrahydrofolate + NAD+ <=> 5,10-Methylenetetrahydrofolate + Ammonia + CO2 + NADH + H+ (R01221, EC 1.4.1.27). Catalysed by glycine cleavage system P protein (glycine dehydrogenase): gcvP (HA039_29315); dihydrolipoyl dehydrogenase: lpdA (HA039_25210), lpdA (HA039_30060); glycine cleavage system T protein (aminomethyltransferase): gcvT (HA039_09670); glycine cleavage system H protein: gcvH (HA039_09675).
L-Prolyl-[pcp] <=> Pyrrole-2-carbonyl-[pcp]. L-Prolyl-[pcp] + 2 Electron-transferring flavoprotein <=> Pyrrole-2-carbonyl-[pcp] + 2 Reduced electron-transferring flavoprotein (R06747, EC 1.3.8.14). Catalysed by L-prolyl-PCP dehydrogenase: HA039_01155.
Demethylmenaquinol <=> Menaquinol. Demethylmenaquinol + S-Adenosyl-L-methionine <=> Menaquinol + S-Adenosyl-L-homocysteine (R09736, EC 2.1.1.163). Catalysed by demethylmenaquinone methyltransferase / 2-methoxy-6-polyprenyl-1,4-benzoquinol methylase: HA039_13940.
4-Hydroxybenzoate + all-trans-Polyprenyl diphosphate <=> 4-Hydroxy-3-polyprenylbenzoate. all-trans-Polyprenyl diphosphate + 4-Hydroxybenzoate <=> 4-Hydroxy-3-polyprenylbenzoate + Diphosphate (R05000, EC 2.5.1.39). Catalysed by 4-hydroxybenzoate polyprenyltransferase: HA039_14070.
4-Hydroxy-3-polyprenylbenzoate <=> 2-Polyprenylphenol. 2-Polyprenylphenol + CO2 <=> 4-Hydroxy-3-polyprenylbenzoate (R04985, EC 4.1.1.98). Catalysed by 4-hydroxy-3-polyprenylbenzoate decarboxylase: HA039_14075; flavin prenyltransferase: HA039_14060.
2-Methoxy-6-all-trans-polyprenyl-1,4-benzoquinol <=> 5-Methoxy-2-methyl-3-(all-trans-polyprenyl)benzene-1,4-diol. S-Adenosyl-L-methionine + 2-Methoxy-6-all-trans-polyprenyl-1,4-benzoquinol <=> S-Adenosyl-L-homocysteine + 5-Methoxy-2-methyl-3-(all-trans-polyprenyl)benzene-1,4-diol (R09737, EC 2.1.1.201). Catalysed by demethylmenaquinone methyltransferase / 2-methoxy-6-polyprenyl-1,4-benzoquinol methylase: HA039_13940.
D-Fructose 6-phosphate <=> D-Mannose 6-phosphate. D-Mannose 6-phosphate <=> D-Fructose 6-phosphate (R00772, EC 5.3.1.8). Catalysed by mannose-6-phosphate isomerase: manA (HA039_21615).
D-Mannose 6-phosphate <=> D-Mannose 1-phosphate (R01818, EC 5.4.2.8). Catalysed by phosphomannomutase: HA039_12280, HA039_21600; mannose-1-phosphate guanylyltransferase / phosphomannomutase: HA039_29265.
D-Mannose 1-phosphate <=> GDP-mannose. GTP + D-Mannose 1-phosphate <=> Diphosphate + GDP-mannose (R00885, EC 2.7.7.13). Catalysed by mannose-1-phosphate guanylyltransferase: HA039_21500; mannose-1-phosphate guanylyltransferase / phosphomannomutase: HA039_29265.
L-Galactose <=> L-Galactono-1,4-lactone. L-Galactose + NAD+ <=> L-Galactono-1,4-lactone + NADH + H+ (R07675, EC 1.1.1.122). Catalysed by D-threo-aldose 1-dehydrogenase: HA039_03060.
Deoxynogalonate <=> Nogalonate. Deoxynogalonate + Oxygen <=> Nogalonate + H2O (R09327, EC 1.13.12.22). Catalysed by deoxynogalonate / 12-deoxyaklanonic acid monooxygenase: HA039_05630.
12-Deoxyaklanonic acid <=> Aklanonate. 12-Deoxyaklanonic acid + Oxygen <=> Aklanonate + H2O (R06679, EC 1.13.12.-). Catalysed by deoxynogalonate / 12-deoxyaklanonic acid monooxygenase: HA039_05630.
Anthraniloyl-CoA <=> 2-Methylquinolin-4-ol. Anthraniloyl-CoA + 2 Malonyl-CoA <=> 2-Methylquinolin-4-ol + 3 CO2 + 3 CoA (R12049, EC 2.3.1.-). Catalysed by acyl carrier protein: HA039_14015, HA039_14515, HA039_18555, HA039_24280.
Indoleglycerol phosphate <=> Indole. Indoleglycerol phosphate <=> Indole + D-Glyceraldehyde 3-phosphate (R02340, EC 4.2.1.20). Catalysed by tryptophan synthase alpha chain: trpA, HA039_25880; tryptophan synthase beta chain: trpB; tryptophan synthase beta chain: HA039_12520.
L-Methionine <=> S-Adenosyl-L-methionine. Orthophosphate + Diphosphate + S-Adenosyl-L-methionine <=> ATP + L-Methionine + H2O (R00177, EC 2.5.1.6). Catalysed by S-adenosylmethionine synthetase: HA039_28880.
L-4-Hydroxyphenylglycine + L-Arginine + L-Serine <=> Nocardicin G. 5 ATP + 3 L-4-Hydroxyphenylglycine + L-Arginine + L-Serine + H2O <=> 5 AMP + 5 Diphosphate + Nocardicin G + L-4-Hydroxyphenylglycyl-L-arginine (R10880). Catalysed by MbtH protein: HA039_00915, HA039_02600, HA039_08020, HA039_20605, HA039_30190.
O-Phospho-L-serine <=> N-[(2S)-2-Amino-2-carboxyethyl]-L-glutamate. O-Phospho-L-serine + L-Glutamate <=> N-[(2S)-2-Amino-2-carboxyethyl]-L-glutamate + Orthophosphate (R11705, EC 2.5.1.140). Catalysed by N-(2-amino-2-carboxyethyl)-L-glutamate synthase: sbnA (HA039_20565).
2-Amino-2-deoxyisochorismate <=> 3-(1-Carboxyvinyloxy)anthranilate. 2-Amino-2-deoxyisochorismate + FMN <=> 3-(1-Carboxyvinyloxy)anthranilate + Reduced FMN (R09559, EC 1.3.8.16). Catalysed by 2-amino-4-deoxychorismate dehydrogenase: HA039_12525.
dTDP-3-methyl-4-oxo-2,6-dideoxy-D-glucose <=> dTDP-3-methyl-4-oxo-2,6-dideoxy-L-allose (R08934, EC 5.1.3.-). Catalysed by 5-epimerase: HA039_05790.
dTDP-4-oxo-2,6-dideoxy-D-allose <=> dTDP-4-oxo-2,6-dideoxy-L-mannose (R06433, EC 5.1.3.-). Catalysed by 5-epimerase: HA039_05790.
L-Aspartate <=> (2S)-2-Nitrobutanedioate. L-Aspartate + 3 NADPH + 3 H+ + 3 Oxygen <=> (2S)-2-Nitrobutanedioate + 3 NADP+ + 4 H2O (R12907, EC 1.14.13.248). Catalysed by L-aspartate N-monooxygenase (nitrosuccinate-forming): HA039_24470.
2-Hydroxy-5-methyl-1-naphthoate <=> 2,7-Dihydroxy-5-methyl-1-naphthoate. 2-Hydroxy-5-methyl-1-naphthoate + 2 Reduced ferredoxin + 2 H+ + Oxygen <=> 2,7-Dihydroxy-5-methyl-1-naphthoate + 2 Oxidized ferredoxin + H2O (R10796, EC 1.14.15.31). Catalysed by 2-hydroxy-5-methyl-1-naphthoate 7-hydroxylase: HA039_18790.
7-Chloro-L-tryptophan <=> Monodechloroaminopyrrolnitrin. 7-Chloro-L-tryptophan + Oxygen <=> Monodechloroaminopyrrolnitrin + CO2 + 2 H2O (R11105). Catalysed by monodechloroaminopyrrolnitrin synthase: HA039_21045.
dTDP-3-oxo-2,6-dideoxy-D-glucose <=> dTDP-2,6-dideoxy-D-kanosamine (R08928). Catalysed by dTDP-3-amino-2,3,6-trideoxy-4-keto-D-glucose/dTDP-3-amino-3,4,6-trideoxy-alpha-D-glucose/dTDP-2,6-dideoxy-D-kanosamine transaminase: HA039_05665.
Fe-coproporphyrin III <=> Heme. Fe-coproporphyrin III + 2 Hydrogen peroxide <=> Heme + 2 CO2 + 4 H2O (R11522, EC 1.3.98.5). Catalysed by hydrogen peroxide-dependent heme synthase: HA039_06960.
L-Arogenate <=> L-Phenylalanine. L-Arogenate <=> L-Phenylalanine + H2O + CO2 (R00691, EC 4.2.1.51). Catalysed by prephenate dehydratase: HA039_06100, pheA.
O-Acetyl-L-serine + Hydrogen sulfide <=> L-Cysteine. O-Acetyl-L-serine + Hydrogen sulfide <=> L-Cysteine + Acetate (R00897, EC 2.5.1.47). Catalysed by cysteine synthase: HA039_00670, HA039_02655, HA039_31550.
Cadaverine => N-Hydroxycadaverine. Cadaverine + FADH2 + Oxygen <=> N-Hydroxycadaverine + FAD + H2O (R13598, EC 1.14.13.-). Catalysed by putrescine/cadaverine/1,3-diaminopropane N-hydroxylase: HA039_16385, HA039_26020.
trans,trans-Farnesyl diphosphate <=> di-trans,poly-cis-Undecaprenyl diphosphate. trans,trans-Farnesyl diphosphate + 8 Isopentenyl diphosphate <=> di-trans,poly-cis-Undecaprenyl diphosphate + 8 Diphosphate (R06447, EC 2.5.1.31). Catalysed by undecaprenyl diphosphate synthase: uppS (HA039_17925), HA039_23830.
trans,trans-Farnesyl diphosphate <=> (1E,4S,5E,7R)-Germacra-1(10),5-dien-11-ol. trans,trans-Farnesyl diphosphate + H2O <=> (1E,4S,5E,7R)-Germacra-1(10),5-dien-11-ol + Diphosphate (R07647, EC 4.2.3.22). Catalysed by germacradienol/geosmin synthase: HA039_17755.
(1E,4S,5E,7R)-Germacra-1(10),5-dien-11-ol <=> Geosmin. (1E,4S,5E,7R)-Germacra-1(10),5-dien-11-ol + H2O <=> Geosmin + Acetone (R09487, EC 4.1.99.16). Catalysed by germacradienol/geosmin synthase: HA039_17755.
Acyl-carrier protein + Malonyl-CoA <=> Malonyl-[acyl-carrier protein]. Malonyl-CoA + Acyl-carrier protein <=> CoA + Malonyl-[acyl-carrier protein] (R01626, EC 2.3.1.39). Catalysed by [acyl-carrier-protein] S-malonyltransferase: HA039_14540, HA039_24290.
Ultra-long-chain mono-unsaturated trans-2-enoyl-[acyl-carrier protein] <=> Ultra-long-chain mono-unsaturated acyl-[acyl-carrier protein]. Ultra-long-chain mono-unsaturated acyl-[acyl-carrier protein] + NAD+ <=> Ultra-long-chain mono-unsaturated trans-2-enoyl-[acyl-carrier protein] + NADH + H+ (R13269, EC 1.3.1.118). Catalysed by meromycolic acid enoyl-[acyl-carrier protein] reductase: fabI (HA039_26885).
Ultra-long-chain di-unsaturated trans-2-enoyl-[acyl-carrier protein] <=> Ultra-long-chain di-unsaturated acyl-[acyl-carrier protein]. Ultra-long-chain di-unsaturated acyl-[acyl-carrier protein] + NAD+ <=> Ultra-long-chain di-unsaturated trans-2-enoyl-[acyl-carrier protein] + NADH + H+ (R13273, EC 1.3.1.118). Catalysed by meromycolic acid enoyl-[acyl-carrier protein] reductase: fabI.
Propanoyl-CoA + Malonyl-CoA <=> 3,5,7,9,11,13,15,17,19-Nonaoxo-henicosanoyl-[acp]. Propanoyl-CoA + 9 Malonyl-CoA + Acyl-carrier protein <=> 3,5,7,9,11,13,15,17,19-Nonaoxo-henicosanoyl-[acp] + 9 CO2 + 9 CoA (R06644, EC 2.3.1.-). Catalysed by minimal PKS ketosynthase (KS/KS alpha): HA039_05715; minimal PKS chain-length factor (CLF/KS beta): HA039_05720; minimal PKS acyl carrier protein: HA039_05730.
7,9,12-Decaketide intermediate 4 <=> 7,9,12-Decaketide intermediate 5. 7,9,12-Decaketide intermediate 4 + NADPH + H+ <=> 7,9,12-Decaketide intermediate 5 + NADP+ (R09264, EC 1.1.1.-). Catalysed by ketoreductase: fabG, HA039_05700.
Acetyl-CoA <=> Malonyl-CoA. ATP + Acetyl-CoA + HCO3- <=> ADP + Orthophosphate + Malonyl-CoA (R00742, EC 6.4.1.2). Catalysed by acetyl-CoA/propionyl-CoA/long-chain acyl-CoA carboxylase, biotin carboxylase, biotin carboxyl carrier protein: HA039_12255.
Acetaldehyde <=> Acetate. Acetaldehyde + NAD+ + H2O <=> Acetate + NADH + H+ (R00710, EC 1.2.1.3). Catalysed by aldehyde dehydrogenase (NAD+): HA039_12305, HA039_14820, HA039_27515.
Acetate <=> Acetyl-CoA. ATP + Acetate + CoA <=> AMP + Diphosphate + Acetyl-CoA (R00235, EC 6.2.1.1). Catalysed by acetyl-CoA synthetase: HA039_06360, acs (HA039_15120).
Propanoyl-CoA + Acetyl-CoA <=> 2-Methylacetoacetyl-CoA. Propanoyl-CoA + Acetyl-CoA <=> CoA + 2-Methylacetoacetyl-CoA (R00927, EC 2.3.1.16). Catalysed by acetyl-CoA acyltransferase: HA039_07000.
cis-beta-D-Glucosyl-2-hydroxycinnamate <=> cis-2-Hydroxycinnamate. cis-beta-D-Glucosyl-2-hydroxycinnamate + H2O <=> cis-2-Hydroxycinnamate + D-Glucose (R04998, EC 3.2.1.21). Catalysed by beta-glucosidase: HA039_07480, HA039_09375, HA039_24250, HA039_31145; beta-glucosidase: HA039_00790, HA039_03175.
Malonyl-CoA <=> Dodecanoyl-[acyl-carrier protein]. Malonyl-CoA + Acetyl-CoA <=> Dodecanoyl-[acyl-carrier protein] (R11671). Catalysed by 3-oxoacyl-[acyl-carrier protein] reductase: HA039_01205, fabG (HA039_13995), fabG (HA039_20585), HA039_26515, HA039_26805, fabG (HA039_26880), fabG (HA039_29530), HA039_29760; [acyl-carrier-protein] S-malonyltransferase: HA039_14540, HA039_24290.
L-Aspartate <=> Oxaloacetate. L-Aspartate + 2-Oxoglutarate <=> Oxaloacetate + L-Glutamate (R00355, EC 2.6.1.1). Catalysed by aspartate aminotransferase: HA039_13560.
Phosphoenolpyruvate + Glycerone <=> Pyruvate + Glycerone phosphate (R01012, EC 2.7.1.121). Catalysed by phosphoenolpyruvate---glycerone phosphotransferase subunit DhaK: dhaK (HA039_02905), HA039_05345, dhaK (HA039_32115).
Glycerone phosphate <=> sn-Glycerol 1-phosphate. sn-Glycerol 1-phosphate + NAD+ <=> Glycerone phosphate + NADH + H+ (R05679, EC 1.1.1.261). Catalysed by glycerol-1-phosphate dehydrogenase [NAD(P)+]: HA039_04335.
3-(O-Geranylgeranyl)-sn-glycerol 1-phosphate <=> 2,3-Bis-(O-geranylgeranyl)-sn-glycerol 1-phosphate. Geranylgeranyl diphosphate + 3-(O-Geranylgeranyl)-sn-glycerol 1-phosphate <=> Diphosphate + 2,3-Bis-(O-geranylgeranyl)-sn-glycerol 1-phosphate (R04520, EC 2.5.1.42). Catalysed by geranylgeranylglycerol-phosphate geranylgeranyltransferase: ubiA (HA039_00410).
Glycerone phosphate <=> sn-Glycerol 1-phosphate. sn-Glycerol 1-phosphate + NADP+ <=> Glycerone phosphate + NADPH + H+ (R05680, EC 1.1.1.261). Catalysed by glycerol-1-phosphate dehydrogenase [NAD(P)+]: HA039_04335.
Pyruvate <=> Phosphoenolpyruvate. ATP + Pyruvate <=> ADP + Phosphoenolpyruvate (R00200, EC 2.7.1.40). Catalysed by pyruvate kinase: pyk (HA039_10065), pyk (HA039_26035).
Pyruvate <=> Acetyl-CoA. Pyruvate + CoA + NAD+ <=> Acetyl-CoA + CO2 + NADH + H+ (R00209, EC 1.2.1.104). Catalysed by pyruvate dehydrogenase E1 component: aceE (HA039_24350), aceE (HA039_25195); dihydrolipoyl dehydrogenase: lpdA; pyruvate dehydrogenase E2 component (dihydrolipoyllysine-residue acetyltransferase): sucB (HA039_25205).
Pyruvate <=> Acetyl-CoA. 2 Reduced ferredoxin + Acetyl-CoA + CO2 + 2 H+ <=> 2 Oxidized ferredoxin + Pyruvate + CoA (R01196, EC 1.2.7.11). Catalysed by 2-oxoglutarate/2-oxoacid ferredoxin oxidoreductase subunit alpha: HA039_13725; 2-oxoglutarate/2-oxoacid ferredoxin oxidoreductase subunit beta: HA039_13730.
Oxaloacetate <=> Phosphoenolpyruvate. GTP + Oxaloacetate <=> GDP + Phosphoenolpyruvate + CO2 (R00431, EC 4.1.1.32). Catalysed by phosphoenolpyruvate carboxykinase (GTP): HA039_11970.
Oxaloacetate <=> Phosphoenolpyruvate. ITP + Oxaloacetate <=> IDP + Phosphoenolpyruvate + CO2 (R00726, EC 4.1.1.32). Catalysed by phosphoenolpyruvate carboxykinase (GTP): HA039_11970.
4-Coumarate <=> 4-Hydroxystyrene. 4-Coumarate <=> 4-Hydroxystyrene + CO2 (R02952, EC 4.1.1.102). Catalysed by flavin prenyltransferase: HA039_14060.
Dopamine <=> 3,4-Dihydroxyphenylacetaldehyde. Dopamine + H2O + Oxygen <=> 3,4-Dihydroxyphenylacetaldehyde + Ammonia + Hydrogen peroxide (R04300, EC 1.4.3.21, 1.4.3.4). Catalysed by monoamine oxidase: HA039_26125; primary-amine oxidase: HA039_03345.
L-Tyrosine <=> 3,4-Dihydroxy-L-phenylalanine. L-Tyrosine + Oxygen <=> 3,4-Dihydroxy-L-phenylalanine + H2O (R00731, EC 1.14.18.1). Catalysed by tyrosinase: HA039_01420.
L-Tyrosine <=> 3-(4-Hydroxyphenyl)pyruvate. L-Tyrosine + 2-Oxoglutarate <=> 3-(4-Hydroxyphenyl)pyruvate + L-Glutamate (R00734, EC 2.6.1.1, 2.6.1.9). Catalysed by aspartate aminotransferase: HA039_13560; histidinol-phosphate aminotransferase: hisC, HA039_25790, HA039_26660.
Tyramine <=> Dopamine. Tyramine + Oxygen + NADH + H+ <=> Dopamine + NAD+ + H2O (R02383, EC 1.14.18.1). Catalysed by tyrosinase: HA039_01420.
Isopentenyl diphosphate + Geranyl diphosphate <=> 2-cis,6-trans-Farnesyl diphosphate. Geranyl diphosphate + Isopentenyl diphosphate <=> 2-cis,6-trans-Farnesyl diphosphate + Diphosphate (R08528, EC 2.5.1.68). Catalysed by short-chain Z-isoprenyl diphosphate synthase: HA039_11725.
Dimethylallyl diphosphate <=> tRNA containing 6-isopentenyladenosine. Dimethylallyl diphosphate + tRNA adenine <=> Diphosphate + tRNA containing 6-isopentenyladenosine (R01122, EC 2.5.1.75). Catalysed by tRNA dimethylallyltransferase: miaA (HA039_08300).
Dimethylallyl diphosphate <=> 1-Hydroxy-2-methyl-2-butenyl 4-diphosphate. Dimethylallyl diphosphate + 2 Oxidized ferredoxin + H2O <=> 1-Hydroxy-2-methyl-2-butenyl 4-diphosphate + 2 Reduced ferredoxin + 2 H+ (R08210, EC 1.17.7.4). Catalysed by 4-hydroxy-3-methylbut-2-en-1-yl diphosphate reductase: HA039_11625, HA039_14550.
Chorismate <=> 3-[(1-Carboxyvinyl)oxy]benzoate. Chorismate <=> 3-[(1-Carboxyvinyl)oxy]benzoate + H2O (R10666, EC 4.2.1.151). Catalysed by chorismate dehydratase: HA039_13960.
3-[(1-Carboxyvinyl)oxy]benzoate <=> 6-Amino-6-deoxyfutalosine. S-Adenosyl-L-methionine + 3-[(1-Carboxyvinyl)oxy]benzoate + H2O <=> 6-Amino-6-deoxyfutalosine + L-Methionine + HCO3- (R10667, EC 2.5.1.120). Catalysed by aminodeoxyfutalosine synthase: mqnE (HA039_13980).
Dehypoxanthine futalosine <=> Cyclic dehypoxanthine futalosine. Dehypoxanthine futalosine + S-Adenosyl-L-methionine <=> Cyclic dehypoxanthine futalosine + 5'-Deoxyadenosine + L-Methionine (R08588, EC 1.21.98.1). Catalysed by cyclic dehypoxanthinyl futalosine synthase: mqnC (HA039_13950).
Cyclic dehypoxanthine futalosine <=> 1,4-Dihydroxy-6-naphthoate. Cyclic dehypoxanthine futalosine <=> 1,4-Dihydroxy-6-naphthoate + Glycerone (R08589, EC 4.1.99.29). Catalysed by 5,8-dihydroxy-2-naphthoate synthase: HA039_19530.
Menaquinone <=> Menaquinol. Menaquinone + H+ + NADH <=> Menaquinol + NAD+ (R02964, EC 1.6.5.2). Catalysed by NAD(P)H dehydrogenase (quinone): HA039_02235, wrbA (HA039_06555); NAD(P)H dehydrogenase (quinone): HA039_13740.
6-Amino-6-deoxyfutalosine <=> Futalosine. 6-Amino-6-deoxyfutalosine + H2O <=> Futalosine + Ammonia (R10695, EC 3.5.4.40). Catalysed by aminodeoxyfutalosine deaminase: HA039_08885.
Futalosine <=> Dehypoxanthine futalosine. Futalosine + H2O <=> Dehypoxanthine futalosine + Hypoxanthine (R08587, EC 3.2.2.26). Catalysed by futalosine hydrolase: HA039_19535.
Isochorismate <=> Salicylate. Isochorismate <=> Salicylate + Pyruvate (R06602, EC 4.2.99.21). Catalysed by isochorismate pyruvate lyase: HA039_12535.
Phylloquinol <=> Phylloquinone. Phylloquinone + NADH + H+ <=> Phylloquinol + NAD+ (R03816, EC 1.6.5.2). Catalysed by NAD(P)H dehydrogenase (quinone): HA039_02235, wrbA; NAD(P)H dehydrogenase (quinone): HA039_13740.
L-Valine <=> 3-Methyl-2-oxobutanoic acid. L-Valine + Pyruvate <=> 3-Methyl-2-oxobutanoic acid + L-Alanine (R01215, EC 2.6.1.66). Catalysed by alanine-synthesizing transaminase: HA039_11875, HA039_26195.
L-Valine <=> 3-Methyl-2-oxobutanoic acid. L-Valine + H2O + NAD+ <=> 3-Methyl-2-oxobutanoic acid + Ammonia + NADH + H+ (R01434, EC 1.4.1.23, 1.4.1.9). Catalysed by leucine dehydrogenase: HA039_00185; valine dehydrogenase (NAD+): HA039_18145.
L-Isoleucine <=> (S)-3-Methyl-2-oxopentanoic acid. L-Isoleucine + NAD+ + H2O <=> (S)-3-Methyl-2-oxopentanoic acid + Ammonia + NADH + H+ (R02196, EC 1.4.1.9). Catalysed by leucine dehydrogenase: HA039_00185.
2-Oxoglutarate <=> Succinyl-CoA. 2 Reduced ferredoxin + Succinyl-CoA + CO2 + 2 H+ <=> 2 Oxidized ferredoxin + 2-Oxoglutarate + CoA (R01197, EC 1.2.7.11, 1.2.7.3). Catalysed by 2-oxoglutarate/2-oxoacid ferredoxin oxidoreductase subunit alpha: HA039_13725; 2-oxoglutarate/2-oxoacid ferredoxin oxidoreductase subunit beta: HA039_13730.
2-Oxoglutarate <=> Succinyl-CoA. 2-Oxoglutarate + CoA + NAD+ <=> Succinyl-CoA + CO2 + NADH + H+ (R08549, EC 1.2.1.105). Catalysed by dihydrolipoyl dehydrogenase: lpdA; multifunctional 2-oxoglutarate metabolism enzyme: HA039_10675.
L-Glutamate <=> 2-Oxoglutarate. 2 L-Glutamate + NADP+ <=> L-Glutamine + 2-Oxoglutarate + NADPH + H+ (R00114, EC 1.4.1.13). Catalysed by glutamate synthase (NADPH) large chain: gltB (HA039_25935); glutamate synthase (NADPH) small chain: HA039_25940.
L-Glutamate <=> L-Glutamyl 5-phosphate. ATP + L-Glutamate <=> ADP + L-Glutamyl 5-phosphate (R00239, EC 2.7.2.11). Catalysed by glutamate 5-kinase: HA039_23550.
L-Glutamate <=> N-Acetyl-L-glutamate. Acetyl-CoA + L-Glutamate <=> CoA + N-Acetyl-L-glutamate (R00259, EC 2.3.1.1). Catalysed by amino-acid N-acetyltransferase: HA039_14630; glutamate N-acetyltransferase / amino-acid N-acetyltransferase: argJ (HA039_28345); N-acetylglutamate synthase: HA039_11375.
N-Acetyl-L-glutamate <=> N-Acetyl-L-glutamate 5-phosphate. ATP + N-Acetyl-L-glutamate <=> ADP + N-Acetyl-L-glutamate 5-phosphate (R02649, EC 2.7.2.8). Catalysed by acetylglutamate kinase: argB (HA039_30165).
L-Glutamate + L-Aspartate 4-semialdehyde <=> 2-Oxoglutarate + L-2,4-Diaminobutanoate (R06977, EC 2.6.1.76). Catalysed by diaminobutyrate-2-oxoglutarate transaminase: HA039_08265, HA039_16395.
Links L-2,4-Diaminobutanoate and 1,3-Diaminopropane. L-2,4-Diaminobutanoate <=> 1,3-Diaminopropane + CO2 (R07650, EC 4.1.1.86). Catalysed by L-2,4-diaminobutyrate decarboxylase: HA039_16390, HA039_26015.
Uroporphyrinogen I <=> Coproporphyrinogen I. Uroporphyrinogen I <=> Coproporphyrinogen I + 4 CO2 (R04972, EC 4.1.1.37). Catalysed by uroporphyrinogen decarboxylase: hemE.
Coproporphyrinogen III <=> Coproporphyrin III. Coproporphyrinogen III + 3 Oxygen <=> Coproporphyrin III + 3 Hydrogen peroxide (R04178, EC 1.3.3.15). Catalysed by protoporphyrinogen/coproporphyrinogen III oxidase: hemG.
Protoporphyrin <=> Magnesium protoporphyrin. ATP + Protoporphyrin + Magnesium cation + H2O <=> ADP + Orthophosphate + Magnesium protoporphyrin + 2 H+ (R03877, EC 6.6.1.1). Catalysed by magnesium chelatase subunit D: HA039_26685.
Heme <=> Heme O. Heme + H2O + trans,trans-Farnesyl diphosphate <=> Heme O + Diphosphate (R07411, EC 2.5.1.141). Catalysed by heme o synthase: HA039_26405.
Heme O <=> Heme A. Heme O + H2O + 2 Acceptor <=> Heme A + 2 Reduced acceptor (R07412, EC 1.17.99.9). Catalysed by heme a synthase: HA039_26420.
Heme <=> Biliverdin. Heme + 6 Reduced ferredoxin + 3 Oxygen + 6 H+ <=> Biliverdin + Fe2+ + CO + 6 Oxidized ferredoxin + 3 H2O (R11579, EC 1.14.15.20). Catalysed by heme oxygenase (biliverdin-producing, ferredoxin): HA039_24785.
3-Phospho-D-glycerate <=> 3-Phospho-D-glyceroyl phosphate. ATP + 3-Phospho-D-glycerate <=> ADP + 3-Phospho-D-glyceroyl phosphate (R01512, EC 2.7.2.3). Catalysed by phosphoglycerate kinase: HA039_26340.
3-Phospho-D-glycerate <=> 3-Phosphonooxypyruvate. 3-Phospho-D-glycerate + NAD+ <=> 3-Phosphonooxypyruvate + NADH + H+ (R01513, EC 1.1.1.95). Catalysed by D-3-phosphoglycerate dehydrogenase / 2-oxoglutarate reductase: HA039_07125, HA039_09440.
L-Serine <=> Pyruvate. L-Serine <=> Pyruvate + Ammonia (R00220, EC 4.3.1.17, 4.3.1.19). Catalysed by L-serine dehydratase: HA039_09685; threonine dehydratase: HA039_12115.
L-Serine <=> O-Phospho-L-serine. O-Phospho-L-serine + H2O <=> L-Serine + Orthophosphate (R00582, EC 3.1.3.3). Catalysed by phosphoserine phosphatase: serB (HA039_26915).
O-Phospho-L-serine <=> 3-Phosphonooxypyruvate. O-Phospho-L-serine + 2-Oxoglutarate <=> 3-Phosphonooxypyruvate + L-Glutamate (R04173, EC 2.6.1.52). Catalysed by phosphoserine aminotransferase: serC (HA039_19700).
L-Serine <=> L-Cysteine. L-Serine + Hydrogen sulfide <=> L-Cysteine + H2O (R00891, EC 4.2.1.22). Catalysed by cystathionine beta-synthase: HA039_21230, HA039_32280.
L-Serine <=> L-Cystathionine. L-Serine + L-Homocysteine <=> L-Cystathionine + H2O (R01290, EC 4.2.1.22). Catalysed by cystathionine beta-synthase: HA039_21230, HA039_32280.
L-Cystathionine <=> L-Cysteine. L-Cystathionine + H2O <=> L-Cysteine + Ammonia + 2-Oxobutanoate (R01001, EC 4.4.1.1). Catalysed by cystathionine gamma-lyase: HA039_17280.
L-Cystathionine <=> L-Homocysteine. L-Cystathionine + H2O <=> L-Homocysteine + Ammonia + Pyruvate (R01286, EC 4.4.1.13). Catalysed by cysteine-S-conjugate beta-lyase: HA039_15660.
L-Homocysteine <=> L-Methionine. 5-Methyltetrahydrofolate + L-Homocysteine <=> Tetrahydrofolate + L-Methionine (R00946, EC 2.1.1.13). Catalysed by 5-methyltetrahydrofolate--homocysteine methyltransferase: metH (HA039_27860).
2-(2'-Methylthio)ethylmalic acid <=> 3-(2'-Methylthio)ethylmalic acid (R08620, EC 4.2.1.170). Catalysed by 3-isopropylmalate/(R)-2-methylmalate dehydratase large subunit: leuC.
2-Oxo-5-methylthiopentanoic acid <=> Homomethionine. 2-Oxo-5-methylthiopentanoic acid + L-Amino acid <=> Homomethionine + 2-Oxo acid (R08622, EC 2.6.1.-). Catalysed by branched-chain amino acid aminotransferase: HA039_09405, HA039_28540.
L-Homocysteine <=> L-Methionine. 5-Methyltetrahydropteroyltri-L-glutamate + L-Homocysteine <=> Tetrahydropteroyltri-L-glutamate + L-Methionine (R04405, EC 2.1.1.14). Catalysed by 5-methyltetrahydropteroyltriglutamate--homocysteine methyltransferase: metE (HA039_01320).
L-Homocysteine <=> L-Methionine. S-Methyl-L-methionine + L-Homocysteine <=> 2 L-Methionine (R11063, EC 2.1.1.10). Catalysed by homocysteine S-methyltransferase: mmuM (HA039_07345).
D-Glycerate <=> 2-Phospho-D-glycerate. D-Glycerate + ATP <=> 2-Phospho-D-glycerate + ADP (R08572, EC 2.7.1.165). Catalysed by glycerate 2-kinase: HA039_05500.
2-Phospho-D-glycerate <=> Phosphoenolpyruvate. 2-Phospho-D-glycerate <=> Phosphoenolpyruvate + H2O (R00658, EC 4.2.1.11). Catalysed by enolase 1/2/3: eno (HA039_17555), eno (HA039_21160).
2-Phospho-D-glycerate <=> 3-Phospho-D-glycerate (R01518, EC 5.4.2.11). Catalysed by 2,3-bisphosphoglycerate-dependent phosphoglycerate mutase: HA039_18970.
Ammonia <=> L-Glutamine. L-Glutamine + H2O <=> L-Glutamate + Ammonia (R00256, EC 3.5.1.2, 6.3.5.5). Catalysed by carbamoyl-phosphate synthase large subunit: carB; carbamoyl-phosphate synthase small subunit: carA; phosphoribosylformylglycinamidine synthase subunit PurQ / glutaminase: purQ (HA039_18095).
Acarbose <=> Acarbose 7IV-phosphate. ATP + Acarbose <=> ADP + Acarbose 7IV-phosphate (R11184, EC 2.7.1.187). Catalysed by acarbose 7IV-phosphotransferase: HA039_04205.
L-Proline <=> (S)-1-Pyrroline-5-carboxylate. L-Proline + NAD+ <=> (S)-1-Pyrroline-5-carboxylate + NADH + H+ (R01248, EC 1.5.1.2). Catalysed by pyrroline-5-carboxylate reductase: proC (HA039_14430).
L-Proline <=> (S)-1-Pyrroline-5-carboxylate. L-Proline + NADP+ <=> (S)-1-Pyrroline-5-carboxylate + NADPH + H+ (R01251, EC 1.5.1.2). Catalysed by pyrroline-5-carboxylate reductase: proC.
L-Proline <=> (S)-1-Pyrroline-5-carboxylate. L-Proline + Quinone <=> (S)-1-Pyrroline-5-carboxylate + Hydroquinone (R01253, EC 1.5.5.2). Catalysed by proline dehydrogenase: HA039_09425.
ATP + Glycerol <=> ADP + sn-Glycerol 3-phosphate (R00847, EC 2.7.1.30). Catalysed by glycerol kinase: glpK (HA039_27845).
Links sn-Glycerol 3-phosphate and Glycerol. sn-Glycerol 3-phosphate + H2O <=> Glycerol + Orthophosphate (R00841, EC 3.1.3.21). Catalysed by glycerol-1-phosphatase: HA039_27020.
Links D-Glyceraldehyde and D-Glycerate. D-Glyceraldehyde + NAD+ + H2O <=> D-Glycerate + NADH + H+ (R01752, EC 1.2.1.3). Catalysed by aldehyde dehydrogenase (NAD+): HA039_12305, HA039_14820, HA039_27515.
Links Triacylglycerol and 1,2-Diacyl-sn-glycerol. Triacylglycerol + H2O <=> 1,2-Diacyl-sn-glycerol + Fatty acid (R02250, EC 3.1.1.3). Catalysed by triacylglycerol lipase: HA039_03430.
CDP-diacylglycerol <=> Phosphatidylserine. CDP-diacylglycerol + L-Serine <=> CMP + Phosphatidylserine (R01800, EC 2.7.8.8). Catalysed by CDP-diacylglycerol---serine O-phosphatidyltransferase: pssA (HA039_05445).
Phosphatidylserine <=> Phosphatidylethanolamine. Phosphatidylserine <=> Phosphatidylethanolamine + CO2 (R02055, EC 4.1.1.65). Catalysed by phosphatidylserine decarboxylase: HA039_05440.
